Path2Models BMID000000141539: Arginine and proline metabolism
Organism: Desulfurococcus kamchatkensis (strain 1221n / DSM 18924)
19 reactions and 23 genes.
The model assigns no subsystems; reactions are grouped by the KEGG pathway of their KEGG reaction, so a group may be only a fragment of its pathway. Arrows are two-way because the pipeline did not curate directions.

1. S-adenosyl-L-methionine carboxy-lyase [(5-deoxy-5-adenosyl)(3-aminopropyl)methylsulfonium-forming] (MNXR484_i), EC 4.1.1.50
   H(+) + S-adenosyl-L-methionine <=> CO(2) + S-adenosylmethioninaminium  (intracellular)
   Genes: speD or MetaCyc_GHYH_3_MONOMER

2. S-adenosylmethioninamine:putrescine 3-aminopropyltransferase (MNXR4892_i), EC 2.5.1.16
   H(+) + spermidine(3+) + 5'-S-methyl-5'-thioadenosine <=> putrescine + S-adenosylmethioninaminium  (intracellular)
   Genes: DKAM_RS01440 or MetaCyc_GHYH_307_MONOMER

3. S-adenosylmethioninamine:spermidine 3-aminopropyltransferase (MNXR4895_i), EC 2.5.1.16, 2.5.1.22
   H(+) + 5'-S-methyl-5'-thioadenosine + spermine(4+) <=> spermidine(3+) + S-adenosylmethioninaminium  (intracellular)
   Genes: DKAM_RS01440 or MetaCyc_GHYH_307_MONOMER

4. Agmatine amidinohydrolase (MNXR558_i), EC 3.5.3.11
   H2O + agmatinium(2+) <=> urea + putrescine  (intracellular)
   Genes: speB or MetaCyc_GHYH_54_MONOMER

5. ATP:carbamate phosphotransferase (MNXR1064_i), EC 2.7.2.2
   2 H(+) + carbamoyl phosphate(2-) + ADP <=> CO(2) + NH4(+) + ATP  (intracellular)
   Genes: arcC or MetaCyc_GHYH_8_MONOMER

6. L-arginine carboxy-lyase (agmatine-forming) (MNXR778_i), EC 4.1.1.19
   H(+) + L-argininium(1+) <=> CO(2) + agmatinium(2+)  (intracellular)
   Genes: DKAM_RS03110

7. Carbon-dioxide:ammonia ligase (ADP-forming,carbamate-phosphorylating) (MNXR6370_i), EC 6.3.4.16
   3 H(+) + carbamoyl phosphate(2-) + 2 ADP + phosphate <=> CO(2) + NH4(+) + H2O + 2 ATP  (intracellular)
   Genes: arcC

8. L-glutamate:NAD+ oxidoreductase (deaminating) (MNXR32818_i), EC 1.4.1.2, 1.4.1.3, 1.4.1.4
   H2O + NAD(+) + L-glutamate <=> H(+) + NADH(2-) + NH4(+) + 2-oxoglutarate  (intracellular)
   Genes: DKAM_RS07095 or gltA or DKAM_RS02245 or DKAM_RS04855

9. L-Glutamate:NADP+ oxidoreductase (deaminating) (MNXR33333_i), EC 1.4.1.13, 1.4.1.2, 1.4.1.3, 1.4.1.4
   H2O + NADP(+) + L-glutamate <=> H(+) + NH4(+) + 2-oxoglutarate + NADPH  (intracellular)
   Genes: DKAM_RS07095 or gltA or DKAM_RS02245 or DKAM_RS04855 or MetaCyc_GHYH_1036_MONOMER

10. L-erythro-4-hydroxyglutamate:2-oxoglutarate aminotransferase (MNXR59766_i), EC 2.6.1.1, 2.6.1.23
   2-oxoglutarate + 4-hydroxy-L-glutamate(1-) <=> L-glutamate + D-4-hydroxy-2-oxoglutarate  (intracellular)
   Genes: DKAM_RS02245

11. D-Aspartate:2-oxoglutarate aminotransferase (MNXR59767_i), EC 2.6.1.21
   4-hydroxy-L-glutamate(1-) + oxaloacetate <=> D-4-hydroxy-2-oxoglutarate + D-aspartate(1-)  (intracellular)
   Genes: DKAM_RS02245

12. ATP:L-glutamate 5-phosphotransferase (MNXR32778_i), EC 2.7.2.11
   ATP + L-glutamate <=> L-gamma-glutamyl phosphate(2-) + ADP  (intracellular)
   Genes: MetaCyc_GHYH_1494_MONOMER

13. L-Glutamine amidohydrolase (MNXR32746_i), EC 1.4.1.13, 1.4.7.1, 3.5.1.2, 3.5.1.38, 4.3.3.6, 6.3.5.4, 6.3.5.5
   H2O + L-glutamine zwitterion <=> NH4(+) + L-glutamate  (intracellular)
   Genes: MetaCyc_GHYH_488_MONOMER or MetaCyc_GHYH_637_MONOMER or MetaCyc_GHYH_1036_MONOMER

14. 4-Guanidinobutanamide amidohydrolase (MNXR55041_i), EC 3.5.1.4
   H2O + 4-guanidiniumylbutanamide(1+) <=> 4-guanidinobutanoic acid zwitterion + NH4(+)  (intracellular)
   Genes: DKAM_RS03390

15. R03314 (MNXR2453_i)
   H(+) + H2O + (S)-1-pyrroline-5-carboxylate <=> L-glutamic 5-semialdehyde zwitterion  (intracellular)

16. 2-(Nomega-L-arginino)succinate arginine-lyase (fumarate-forming) (MNXR782_i), EC 4.3.2.1
   L-argininium(1+) + fumarate(2-) <=> (N(omega)-L-arginino)succinate(1-)  (intracellular)
   Genes: MetaCyc_GHYH_536_MONOMER

17. L-Citrulline:L-aspartate ligase (AMP-forming) (MNXR783_i), EC 6.3.4.5
   H(+) + diphosphate(3-) + AMP + (N(omega)-L-arginino)succinate(1-) <=> L-citrulline zwitterion + ATP + L-aspartate(1-)  (intracellular)

18. Carbamoyl-phosphate:L-ornithine carbamoyltransferase (MNXR3940_i), EC 2.1.3.3
   H(+) + L-citrulline zwitterion + phosphate <=> L-ornithinium(1+) + carbamoyl phosphate(2-)  (intracellular)
   Genes: argF or MetaCyc_GHYH_121_MONOMER or MetaCyc_GHYH_141_MONOMER

19. L-Proline:NADP+ 5-oxidoreductase (MNXR55820_i), EC 1.5.1.2
   2 H(+) + (S)-1-pyrroline-5-carboxylate + NADPH <=> L-proline + NADP(+)  (intracellular)
   Genes: MetaCyc_GHYH_1241_MONOMER